1006543.3 (emmamglass/PATHGENN): Amino sugar and nucleotide sugar metabolism
Organism: Staphylococcus aureus subsp. aureus T0131
18 reactions and 23 genes.
The model file names no subsystems; reactions are grouped by the subsystem or pathway that their identifiers have in BiGG, VMH, KEGG or MetaCyc, so a group may be only a fragment of its pathway.
Identifiers like sam:MW0292 are KEGG genes, often of other species, which seem to stand in for this genome's matching genes.

- 5-acetamido-3,5-dideoxy-D-glycero-beta-D-galacto-non-2-ulopyranosonate <-> N-Acetyl-D-mannosamine + Pyruvate in the cytosol. N-Acetylneuraminate pyruvate-lyase (N-acetyl-D-mannosamine-forming) (EC 4.1.3.3), encoded by sam:MW0292.
- NADP + UDP-MurNAc <-> UDP-N-acetylglucosamine enolpyruvate + NADPH + H+ in the cytosol. UDP-N-acetylmuramate:NADP+ oxidoreductase (EC 1.1.1.158, 1.3.1.98), encoded by sam:MW0700.
- UDP-MurNAc + NAD <-> NADH + H+ + UDP-N-acetylglucosamine enolpyruvate in the cytosol. UDP-N-acetylmuramate:NADP+ oxidoreductase (EC 1.1.1.158, 1.3.1.98), encoded by sam:MW0700.
- UDP-L-Ara4FN + H+ + Undecaprenylphosphate <-> Undecaprenyl phosphate alpha-L-Ara4FN + UDP in the cytosol. Udp-4-Deoxy-4-Formamido-L-Arabinose:Undecaprenyl-Phosphate 4-Deoxy-4-Formamido-L-Arabinosyltransferase (EC 2.4.2.-, 2.7.8.30), encoded by dav:DESACE_07045.
- N-Acetylmuramate + Protein N-pros-phosphohistidine <-> Protein histidine + 2-acetamido-3-O-[(1R)-1-carboxylatoethyl]-2-deoxy-6-O-phosphonato-beta-D-glucopyranose in the cytosol. Protein-N(pai)-phosphohistidine:sugar N(pai)-phosphotransferase (EC 2.7.1.69), encoded by sac:SACOL1457 or vhl:BME96_14850.
- N-Acetyl-beta-D-glucosamine + Protein N-pros-phosphohistidine <-> N-Acetyl-D-glucosamine 6-phosphate + Protein histidine in the cytosol. Protein-N(pai)-phosphohistidine:sugar N(pai)-phosphotransferase (EC 2.7.1.69), encoded by sac:SACOL1775.
- N-Acetyl-D-glucosamine 6-phosphate <-> N-Acetylmannosamine 6-phosphate in the cytosol. N-Acetyl-D-glucosamine 6-phosphate 2-epimerase (EC 5.1.3.9), encoded by sar:SAR0315.
- H2O + N-Acetyl-D-glucosamine 6-phosphate <-> Acetate + D-Glucosamine phosphate in the cytosol. N-Acetyl-D-glucosamine-6-phosphate amidohydrolase (EC 3.5.1.25), encoded by sac:SACOL0761.
- D-Glucosamine phosphate + Acetyl-CoA -> N-Acetyl-D-glucosamine 6-phosphate + CoA + H+ in the cytosol. Glucosamine-Phosphate N-Acetyltransferase (EC 2.3.1.4), encoded by niw:Nisw_02175.
- 2-acetamido-3-O-[(1R)-1-carboxylatoethyl]-2-deoxy-6-O-phosphonato-beta-D-glucopyranose + H2O <-> D-Lactate + N-Acetyl-D-glucosamine 6-phosphate in the cytosol. N-Acetylmuramate 6-Phosphate Hydro-Lyase (N-Acetyl-D-Glucosamine 6-Phosphate Forming) (EC 4.2.1.126), encoded by sah:SaurJH1_0181.
- H2O + D-Glucosamine phosphate <-> NH3 + 6-O-phosphonato-beta-D-fructofuranose in the cytosol. D-Glucosamine-6-Phosphate Aminohydrolase (Ketol Isomerizing) (EC 3.5.99.6), encoded by sau:SA0527 or sbac:BVH56_02370.
- D-Glucosamine phosphate <-> D-Glucosamine1-phosphate in the cytosol. Phosphoglucosamine Mutase (EC 5.4.2.10), encoded by sac:SACOL2151.
- D-Glucosamine1-phosphate + Acetyl-CoA -> CoA + H+ + N-Acetyl-D-glucosamine1-phosphate in the cytosol. Glucosamine-1-Phosphate N-Acetyltransferase (EC 2.3.1.157), encoded by sam:MW0454.
- N-Acetyl-D-glucosamine1-phosphate + UTP <-> PPi + UDP-N-acetylglucosamine in the cytosol. Udp-N-Acetylglucosamine Diphosphorylase (EC 2.7.7.23), encoded by sam:MW0454 or pmq:PM3016_6624.
- UDP-N-acetylglucosamine <-> UDP-N-acetyl-D-mannosamine in the cytosol. UDP-N-acetyl-D-glucosamine 2-epimerase (EC 5.1.3.14), encoded by sah:SaurJH1_2185 or sut:SAT0131_00155 or aem:CK911_10465.
- H2O + 2 NAD + UDP-N-acetyl-D-mannosamine <-> UDP-N-acetyl-D-mannosaminouronate + 2 NADH + 3 H+ in the cytosol. UDP-N-acetyl-D-mannosamine:NAD+ 1-oxidoreductase (EC 1.1.1.-, 1.1.1.336), encoded by sar:SAR0165.
- UDP-N-acetylglucosamine -> UDP-2-acetamido-2,6-dideoxy-beta-L-arabino-4-hexulose + H2O in the cytosol. Udp-N-Acetylglucosamine Hydro-Lyase (Inverting; Udp-2-Acetamido-2,6-Dideoxy-Beta-L-Arabino-Hexos-4-Ulose-Forming) (EC 4.2.1.115), encoded by gah:GAH_01467 or suk:SAA6008_00131.
- UDP-N-acetylglucosamine + Phosphoenolpyruvate -> UDP-N-acetylglucosamine enolpyruvate + Phosphate in the cytosol. Phosphoenolpyruvate:Udp-N-Acetyl-D-Glucosamine 1-Carboxyvinyl-Transferase (EC 2.5.1.7), encoded by sau:SA1926 or sax:USA300HOU_2090.

Genes: niw:Nisw_02175, sar:SAR0315, sam:MW0292, sah:SaurJH1_2185, sut:SAT0131_00155, aem:CK911_10465, sac:SACOL0761, sau:SA0527, sbac:BVH56_02370, sam:MW0700, sam:MW0454, pmq:PM3016_6624, sah:SaurJH1_0181, dav:DESACE_07045, gah:GAH_01467, suk:SAA6008_00131, sau:SA1926, sax:USA300HOU_2090, sac:SACOL1457, vhl:BME96_14850, sac:SACOL1775, sac:SACOL2151, sar:SAR0165